Pathway: Biosynthesis of secondary metabolites - Buttiauxella agrestis (part 1 of 3)
KEGG pathway bage01110
Organism: Buttiauxella agrestis (Prokaryotes > Bacteria > Enterobacteria > Buttiauxella)
The steps and any description are KEGG's general ones. This genome's genes are matched to them by orthology.
Only part of this genome's gene assignments is listed here.
Class: Pathway map

## Heme biosynthesis, plants and bacteria, glutamate => heme (module M00121, complete in this genome)
(1) L-Glutamate <=> L-Glutamyl-tRNA(Glu). tRNA(Glu) + L-Glutamate + ATP <=> L-Glutamyl-tRNA(Glu) + Diphosphate + AMP (R05578, EC 6.1.1.17). Catalysed by glutamyl-tRNA synthetase: BADSM9389_11650.
(2) L-Glutamyl-tRNA(Glu) <=> (S)-4-Amino-5-oxopentanoate. L-Glutamyl-tRNA(Glu) + NADPH + H+ <=> (S)-4-Amino-5-oxopentanoate + tRNA(Glu) + NADP+ (R04109, EC 1.2.1.70). Catalysed by glutamyl-tRNA reductase: BADSM9389_23630.
(3) (S)-4-Amino-5-oxopentanoate <=> 5-Aminolevulinate. 5-Aminolevulinate <=> (S)-4-Amino-5-oxopentanoate (R02272, EC 5.4.3.8). Catalysed by glutamate-1-semialdehyde 2,1-aminomutase: hemL (BADSM9389_33990).
(4) 5-Aminolevulinate <=> Porphobilinogen. 2 5-Aminolevulinate <=> Porphobilinogen + 2 H2O (R00036, EC 4.2.1.24). Catalysed by porphobilinogen synthase: BADSM9389_39600.
(5) Porphobilinogen <=> Hydroxymethylbilane. 4 Porphobilinogen + H2O <=> Hydroxymethylbilane + 4 Ammonia (R00084, EC 2.5.1.61). Catalysed by hydroxymethylbilane synthase: BADSM9389_39940.
(6) Hydroxymethylbilane <=> Uroporphyrinogen III. Hydroxymethylbilane <=> Uroporphyrinogen III + H2O (R03165, EC 4.2.1.75). Catalysed by uroporphyrinogen-III synthase: BADSM9389_39950.
(7) Uroporphyrinogen III <=> Coproporphyrinogen III. Uroporphyrinogen III <=> Coproporphyrinogen III + 4 CO2 (R03197, EC 4.1.1.37). Catalysed by uroporphyrinogen decarboxylase: BADSM9389_39150.
(8) Coproporphyrinogen III <=> Protoporphyrinogen IX. Coproporphyrinogen III + Oxygen <=> Protoporphyrinogen IX + 2 CO2 + 2 H2O (R03220, EC 1.3.3.3). Catalysed by coproporphyrinogen III oxidase: BADSM9389_11390. Alternatively: Coproporphyrinogen III + 2 S-Adenosyl-L-methionine <=> Protoporphyrinogen IX + 2 CO2 + 2 L-Methionine + 2 5'-Deoxyadenosine (R06895, EC 1.3.98.3). Catalysed by oxygen-independent coproporphyrinogen III oxidase: hemN (BADSM9389_41510).
(9) Protoporphyrinogen IX <=> Protoporphyrin. Protoporphyrinogen IX + 3 Quinone <=> Protoporphyrin + 3 Hydroquinone (R09489, EC 1.3.5.3). Catalysed by menaquinone-dependent protoporphyrinogen oxidase: hemG (BADSM9389_39510).
(10) Protoporphyrin <=> Heme. Protoporphyrin + Fe2+ <=> Heme + 2 H+ (R00310, EC 4.98.1.1). Catalysed by protoporphyrin/coproporphyrin ferrochelatase: BADSM9389_31520.

## Valine/isoleucine biosynthesis, pyruvate => valine / 2-oxobutanoate => isoleucine (module M00019, complete in this genome)
(1) Pyruvate <=> (S)-2-Acetolactate. (S)-2-Acetolactate + CO2 <=> 2 Pyruvate (R00226, EC 2.2.1.6). Catalysed by acetolactate synthase I/II/III large subunit: BADSM9389_30830, BADSM9389_34710, BADSM9389_40250; acetolactate synthase I/III small subunit: BADSM9389_30820, ilvN (BADSM9389_34700); acetolactate synthase II small subunit: BADSM9389_40240.
(2) (S)-2-Acetolactate <=> 3-Hydroxy-3-methyl-2-oxobutanoic acid (R05071, EC 1.1.1.86). Catalysed by ketol-acid reductoisomerase: BADSM9389_40190.
(3) 3-Hydroxy-3-methyl-2-oxobutanoic acid <=> (R)-2,3-Dihydroxy-3-methylbutanoate. (R)-2,3-Dihydroxy-3-methylbutanoate + NADP+ <=> 3-Hydroxy-3-methyl-2-oxobutanoic acid + NADPH + H+ (R04440, EC 1.1.1.86). Catalysed by ketol-acid reductoisomerase: BADSM9389_40190.
Alternative to steps 2-3: (S)-2-Acetolactate => (R)-2,3-Dihydroxy-3-methylbutanoate. (R)-2,3-Dihydroxy-3-methylbutanoate + NADP+ <=> (S)-2-Acetolactate + NADPH + H+ (R04439, EC 1.1.1.86). Catalysed by ketol-acid reductoisomerase: BADSM9389_40190.
(4) (R)-2,3-Dihydroxy-3-methylbutanoate <=> 3-Methyl-2-oxobutanoic acid. (R)-2,3-Dihydroxy-3-methylbutanoate <=> 3-Methyl-2-oxobutanoic acid + H2O (R04441, EC 4.2.1.9). Catalysed by dihydroxy-acid dehydratase: ilvD (BADSM9389_06410), BADSM9389_40220.
(5) 3-Methyl-2-oxobutanoic acid <=> L-Valine. L-Valine + 2-Oxoglutarate <=> 3-Methyl-2-oxobutanoic acid + L-Glutamate (R01214, EC 2.6.1.42). Catalysed by branched-chain amino acid aminotransferase: BADSM9389_40230.
(6) New starting compound: 2-Oxobutanoate <=> (S)-2-Aceto-2-hydroxybutanoate. Pyruvate + 2-Oxobutanoate <=> (S)-2-Aceto-2-hydroxybutanoate + CO2 (R08648, EC 2.2.1.6). Catalysed by acetolactate synthase I/II/III large subunit: BADSM9389_30830, BADSM9389_34710, BADSM9389_40250; acetolactate synthase I/III small subunit: BADSM9389_30820, ilvN; acetolactate synthase II small subunit: BADSM9389_40240.
(7) (S)-2-Aceto-2-hydroxybutanoate <=> (R)-3-Hydroxy-3-methyl-2-oxopentanoate (R05069, EC 1.1.1.86). Catalysed by ketol-acid reductoisomerase: BADSM9389_40190.
(8) (R)-3-Hydroxy-3-methyl-2-oxopentanoate <=> (R)-2,3-Dihydroxy-3-methylpentanoate. (R)-2,3-Dihydroxy-3-methylpentanoate + NADP+ <=> (R)-3-Hydroxy-3-methyl-2-oxopentanoate + NADPH + H+ (R05068, EC 1.1.1.86). Catalysed by ketol-acid reductoisomerase: BADSM9389_40190.
(9) (R)-2,3-Dihydroxy-3-methylpentanoate <=> (S)-3-Methyl-2-oxopentanoic acid. (R)-2,3-Dihydroxy-3-methylpentanoate <=> (S)-3-Methyl-2-oxopentanoic acid + H2O (R05070, EC 4.2.1.9). Catalysed by dihydroxy-acid dehydratase: ilvD, BADSM9389_40220.
(10) (S)-3-Methyl-2-oxopentanoic acid <=> L-Isoleucine. L-Isoleucine + 2-Oxoglutarate <=> (S)-3-Methyl-2-oxopentanoic acid + L-Glutamate (R02199, EC 2.6.1.42). Catalysed by branched-chain amino acid aminotransferase: BADSM9389_40230.

## Histidine biosynthesis, PRPP => histidine (module M00026, complete in this genome)
(1) 5-Phospho-alpha-D-ribose 1-diphosphate <=> 1-(5-Phospho-D-ribosyl)-ATP. 1-(5-Phospho-D-ribosyl)-ATP + Diphosphate <=> ATP + 5-Phospho-alpha-D-ribose 1-diphosphate (R01071, EC 2.4.2.17). Catalysed by ATP phosphoribosyltransferase: BADSM9389_15160.
(2) 1-(5-Phospho-D-ribosyl)-ATP <=> Phosphoribosyl-AMP. 1-(5-Phospho-D-ribosyl)-ATP + H2O <=> Phosphoribosyl-AMP + Diphosphate (R04035, EC 3.6.1.31). Catalysed by phosphoribosyl-AMP cyclohydrolase / phosphoribosyl-ATP pyrophosphohydrolase: BADSM9389_15090.
(3) Phosphoribosyl-AMP <=> 5-(5-Phospho-D-ribosylaminoformimino)-1-(5-phosphoribosyl)-imidazole-4-carboxamide. Phosphoribosyl-AMP + H2O <=> 5-(5-Phospho-D-ribosylaminoformimino)-1-(5-phosphoribosyl)-imidazole-4-carboxamide (R04037, EC 3.5.4.19). Catalysed by phosphoribosyl-AMP cyclohydrolase / phosphoribosyl-ATP pyrophosphohydrolase: BADSM9389_15090.
(4) 5-(5-Phospho-D-ribosylaminoformimino)-1-(5-phosphoribosyl)-imidazole-4-carboxamide <=> N-(5'-Phospho-D-1'-ribulosylformimino)-5-amino-1-(5''-phospho-D-ribosyl)-4-imidazolecarboxamide (R04640, EC 5.3.1.16). Catalysed by phosphoribosylformimino-5-aminoimidazole carboxamide ribotide isomerase: BADSM9389_15110.
(5) N-(5'-Phospho-D-1'-ribulosylformimino)-5-amino-1-(5''-phospho-D-ribosyl)-4-imidazolecarboxamide <=> D-erythro-1-(Imidazol-4-yl)glycerol 3-phosphate. N-(5'-Phospho-D-1'-ribulosylformimino)-5-amino-1-(5''-phospho-D-ribosyl)-4-imidazolecarboxamide + L-Glutamine <=> D-erythro-1-(Imidazol-4-yl)glycerol 3-phosphate + 1-(5'-Phosphoribosyl)-5-amino-4-imidazolecarboxamide + L-Glutamate (R04558, EC 4.3.2.10). Catalysed by imidazole glycerol-phosphate synthase subunit HisF: BADSM9389_15100; imidazole glycerol-phosphate synthase subunit HisH: hisH (BADSM9389_15120).
(6) D-erythro-1-(Imidazol-4-yl)glycerol 3-phosphate <=> 3-(Imidazol-4-yl)-2-oxopropyl phosphate. D-erythro-1-(Imidazol-4-yl)glycerol 3-phosphate <=> 3-(Imidazol-4-yl)-2-oxopropyl phosphate + H2O (R03457, EC 4.2.1.19). Catalysed by imidazoleglycerol-phosphate dehydratase / histidinol-phosphatase: BADSM9389_15130.
(7) 3-(Imidazol-4-yl)-2-oxopropyl phosphate <=> L-Histidinol phosphate. L-Histidinol phosphate + 2-Oxoglutarate <=> 3-(Imidazol-4-yl)-2-oxopropyl phosphate + L-Glutamate (R03243, EC 2.6.1.9). Catalysed by histidinol-phosphate aminotransferase: BADSM9389_15140.
(8) L-Histidinol phosphate <=> L-Histidinol. L-Histidinol phosphate + H2O <=> L-Histidinol + Orthophosphate (R03013, EC 3.1.3.15). Catalysed by imidazoleglycerol-phosphate dehydratase / histidinol-phosphatase: BADSM9389_15130.
(9) L-Histidinol <=> L-Histidinal. L-Histidinol + NAD+ <=> L-Histidinal + NADH + H+ (R03012, EC 1.1.1.23). Catalysed by histidinol dehydrogenase: hisD (BADSM9389_15150).
(10) L-Histidinal <=> L-Histidine. L-Histidinal + H2O + NAD+ <=> L-Histidine + NADH + H+ (R01163, EC 1.1.1.23). Catalysed by histidinol dehydrogenase: hisD.

## Riboflavin biosynthesis, plants and bacteria, GTP => riboflavin/FMN/FAD (module M00125, complete in this genome)
(1) GTP <=> 2,5-Diamino-6-(5-phospho-D-ribosylamino)pyrimidin-4(3H)-one. GTP + 4 H2O <=> Formate + 2,5-Diamino-6-(5-phospho-D-ribosylamino)pyrimidin-4(3H)-one + 2 Orthophosphate (R00425, EC 3.5.4.25). Catalysed by GTP cyclohydrolase II: ribA (BADSM9389_20210).
(2) 2,5-Diamino-6-(5-phospho-D-ribosylamino)pyrimidin-4(3H)-one <=> 5-Amino-6-(5'-phosphoribosylamino)uracil. 2,5-Diamino-6-(5-phospho-D-ribosylamino)pyrimidin-4(3H)-one + H2O <=> 5-Amino-6-(5'-phosphoribosylamino)uracil + Ammonia (R03459, EC 3.5.4.26). Catalysed by diaminohydroxyphosphoribosylaminopyrimidine deaminase / 5-amino-6-(5-phosphoribosylamino)uracil reductase: BADSM9389_32300.
(3) 5-Amino-6-(5'-phosphoribosylamino)uracil <=> 5-Amino-6-(5'-phospho-D-ribitylamino)uracil. 5-Amino-6-(5'-phospho-D-ribitylamino)uracil + NADP+ <=> 5-Amino-6-(5'-phosphoribosylamino)uracil + NADPH + H+ (R03458, EC 1.1.1.193). Catalysed by diaminohydroxyphosphoribosylaminopyrimidine deaminase / 5-amino-6-(5-phosphoribosylamino)uracil reductase: BADSM9389_32300.
(4) 5-Amino-6-(5'-phospho-D-ribitylamino)uracil <=> 5-Amino-6-(1-D-ribitylamino)uracil. 5-Amino-6-(5'-phospho-D-ribitylamino)uracil + H2O <=> 5-Amino-6-(1-D-ribitylamino)uracil + Orthophosphate (R07280, EC 3.1.3.104). Catalysed by FMN hydrolase / 5-amino-6-(5-phospho-D-ribitylamino)uracil phosphatase: BADSM9389_27980; FMN hydrolase / 5-amino-6-(5-phospho-D-ribitylamino)uracil phosphatase: BADSM9389_39870.
(5) New starting compound: D-Ribulose 5-phosphate <=> L-3,4-Dihydroxybutan-2-one 4-phosphate. D-Ribulose 5-phosphate <=> L-3,4-Dihydroxybutan-2-one 4-phosphate + Formate (R07281, EC 4.1.99.12). Catalysed by 3,4-dihydroxy 2-butanone 4-phosphate synthase: BADSM9389_35300.
(6) 5-Amino-6-(1-D-ribitylamino)uracil + L-3,4-Dihydroxybutan-2-one 4-phosphate <=> 6,7-Dimethyl-8-(D-ribityl)lumazine. 5-Amino-6-(1-D-ribitylamino)uracil + L-3,4-Dihydroxybutan-2-one 4-phosphate <=> 6,7-Dimethyl-8-(D-ribityl)lumazine + 2 H2O + Orthophosphate (R04457, EC 2.5.1.78). Catalysed by 6,7-dimethyl-8-ribityllumazine synthase: BADSM9389_32290.
(7) 6,7-Dimethyl-8-(D-ribityl)lumazine <=> Riboflavin. 2 6,7-Dimethyl-8-(D-ribityl)lumazine <=> Riboflavin + 5-Amino-6-(1-D-ribitylamino)uracil (R00066, EC 2.5.1.9). Catalysed by riboflavin synthase: BADSM9389_19270.
(8) Riboflavin <=> FMN. ATP + Riboflavin <=> ADP + FMN (R00549, EC 2.7.1.26). Catalysed by riboflavin kinase / FMN adenylyltransferase: BADSM9389_06340.
(9) FMN <=> FAD. ATP + FMN <=> Diphosphate + FAD (R00161, EC 2.7.7.2). Catalysed by riboflavin kinase / FMN adenylyltransferase: BADSM9389_06340.

## Menaquinone biosynthesis, chorismate (+ polyprenyl-PP) => menaquinol (module M00116, complete in this genome)
(1) Chorismate <=> Isochorismate (R01717, EC 5.4.4.2). Catalysed by isochorismate synthase: BADSM9389_30910; menaquinone-specific isochorismate synthase: BADSM9389_29190.
(2) Isochorismate <=> 2-Succinyl-5-enolpyruvyl-6-hydroxy-3-cyclohexene-1-carboxylate. Isochorismate + 2-Oxoglutarate <=> 2-Succinyl-5-enolpyruvyl-6-hydroxy-3-cyclohexene-1-carboxylate + CO2 (R08165, EC 2.2.1.9). Catalysed by 2-succinyl-5-enolpyruvyl-6-hydroxy-3-cyclohexene-1-carboxylate synthase: BADSM9389_29180.
(3) 2-Succinyl-5-enolpyruvyl-6-hydroxy-3-cyclohexene-1-carboxylate <=> (1R,6R)-6-Hydroxy-2-succinylcyclohexa-2,4-diene-1-carboxylate. 2-Succinyl-5-enolpyruvyl-6-hydroxy-3-cyclohexene-1-carboxylate <=> (1R,6R)-6-Hydroxy-2-succinylcyclohexa-2,4-diene-1-carboxylate + Pyruvate (R08166, EC 4.2.99.20). Catalysed by 2-succinyl-6-hydroxy-2,4-cyclohexadiene-1-carboxylate synthase: BADSM9389_29170.
(4) (1R,6R)-6-Hydroxy-2-succinylcyclohexa-2,4-diene-1-carboxylate <=> 2-Succinylbenzoate. 2-Succinylbenzoate + H2O <=> (1R,6R)-6-Hydroxy-2-succinylcyclohexa-2,4-diene-1-carboxylate (R04031, EC 4.2.1.113). Catalysed by o-succinylbenzoate synthase: BADSM9389_29150.
(5) 2-Succinylbenzoate <=> 2-Succinylbenzoyl-CoA. ATP + 2-Succinylbenzoate + CoA <=> AMP + Diphosphate + 2-Succinylbenzoyl-CoA (R04030, EC 6.2.1.26). Catalysed by o-succinylbenzoate---CoA ligase: BADSM9389_29140.
(6) 2-Succinylbenzoyl-CoA <=> 1,4-Dihydroxy-2-naphthoyl-CoA. 2-Succinylbenzoyl-CoA <=> 1,4-Dihydroxy-2-naphthoyl-CoA + H2O (R07263, EC 4.1.3.36). Catalysed by naphthoate synthase: BADSM9389_29160.
(7) 1,4-Dihydroxy-2-naphthoyl-CoA <=> 1,4-Dihydroxy-2-naphthoate. 1,4-Dihydroxy-2-naphthoyl-CoA + H2O <=> 1,4-Dihydroxy-2-naphthoate + CoA (R07262, EC 3.1.2.28). Catalysed by 1,4-dihydroxy-2-naphthoyl-CoA hydrolase: BADSM9389_24150.
(8) 1,4-Dihydroxy-2-naphthoate + all-trans-Polyprenyl diphosphate <=> Demethylmenaquinol. all-trans-Polyprenyl diphosphate + 1,4-Dihydroxy-2-naphthoate <=> Demethylmenaquinol + Diphosphate + CO2 (R10757, EC 2.5.1.74). Catalysed by 1,4-dihydroxy-2-naphthoate polyprenyltransferase: BADSM9389_40720.
(9) Demethylmenaquinol <=> Menaquinol. Demethylmenaquinol + S-Adenosyl-L-methionine <=> Menaquinol + S-Adenosyl-L-homocysteine (R09736, EC 2.1.1.163). Catalysed by demethylmenaquinone methyltransferase / 2-methoxy-6-polyprenyl-1,4-benzoquinol methylase: ubiE (BADSM9389_39670).

## Ubiquinone biosynthesis, prokaryotes, chorismate (+ polyprenyl-PP) => ubiquinol (module M00117, complete in this genome)
(1) Chorismate <=> 4-Hydroxybenzoate. 4-Hydroxybenzoate + Pyruvate <=> Chorismate (R01302, EC 4.1.3.40). Catalysed by chorismate lyase: BADSM9389_38870.
(2) 4-Hydroxybenzoate + all-trans-Polyprenyl diphosphate <=> 4-Hydroxy-3-polyprenylbenzoate. all-trans-Polyprenyl diphosphate + 4-Hydroxybenzoate <=> 4-Hydroxy-3-polyprenylbenzoate + Diphosphate (R05000, EC 2.5.1.39). Catalysed by 4-hydroxybenzoate polyprenyltransferase: BADSM9389_38860.
(3) 4-Hydroxy-3-polyprenylbenzoate <=> 2-Polyprenylphenol. 2-Polyprenylphenol + CO2 <=> 4-Hydroxy-3-polyprenylbenzoate (R04985, EC 4.1.1.98). Catalysed by 4-hydroxy-3-polyprenylbenzoate decarboxylase: BADSM9389_39580; flavin prenyltransferase: BADSM9389_12350.
(4) 2-Polyprenylphenol <=> 2-Polyprenyl-6-hydroxyphenol. 2-Polyprenylphenol + NADPH + H+ + Oxygen <=> 2-Polyprenyl-6-hydroxyphenol + NADP+ + H2O (R08768, EC 1.14.13.240). Catalysed by 2-polyprenylphenol 6-hydroxylase: BADSM9389_07420.
(5) 2-Polyprenyl-6-hydroxyphenol <=> 2-Polyprenyl-6-methoxyphenol. 2-Polyprenyl-6-hydroxyphenol + S-Adenosyl-L-methionine <=> 2-Polyprenyl-6-methoxyphenol + S-Adenosyl-L-homocysteine (R08769, EC 2.1.1.222). Catalysed by 2-polyprenyl-6-hydroxyphenyl methylase / 3-demethylubiquinone-9 3-methyltransferase: BADSM9389_28990.
(6) 2-Polyprenyl-6-methoxyphenol <=> 2-Methoxy-6-all-trans-polyprenyl-1,4-benzoquinol. 2-Polyprenyl-6-methoxyphenol + Oxygen <=> 2-Methoxy-6-all-trans-polyprenyl-1,4-benzoquinol + H2O (R12658, EC 1.14.13.-). Catalysed by 2-octaprenyl-6-methoxyphenol hydroxylase: BADSM9389_07410.
(7) 2-Methoxy-6-all-trans-polyprenyl-1,4-benzoquinol <=> 5-Methoxy-2-methyl-3-(all-trans-polyprenyl)benzene-1,4-diol. S-Adenosyl-L-methionine + 2-Methoxy-6-all-trans-polyprenyl-1,4-benzoquinol <=> S-Adenosyl-L-homocysteine + 5-Methoxy-2-methyl-3-(all-trans-polyprenyl)benzene-1,4-diol (R09737, EC 2.1.1.201). Catalysed by demethylmenaquinone methyltransferase / 2-methoxy-6-polyprenyl-1,4-benzoquinol methylase: ubiE.
(8) 5-Methoxy-2-methyl-3-(all-trans-polyprenyl)benzene-1,4-diol <=> 3-Demethylubiquinol. 5-Methoxy-2-methyl-3-(all-trans-polyprenyl)benzene-1,4-diol + Reduced acceptor + Oxygen <=> 3-Demethylubiquinol + Acceptor + H2O (R12067, EC 1.14.99.60). Catalysed by 3-demethoxyubiquinol 3-hydroxylase: ubiF (BADSM9389_29480).
(9) 3-Demethylubiquinol <=> Ubiquinol. S-Adenosyl-L-methionine + 3-Demethylubiquinol <=> S-Adenosyl-L-homocysteine + Ubiquinol (R12657, EC 2.1.1.64). Catalysed by 2-polyprenyl-6-hydroxyphenyl methylase / 3-demethylubiquinone-9 3-methyltransferase: BADSM9389_28990.

## Siroheme biosynthesis, glutamyl-tRNA => siroheme (module M00846, complete in this genome)
(1) L-Glutamyl-tRNA(Glu) <=> (S)-4-Amino-5-oxopentanoate. Reaction R04109 (BADSM9389_23630), as in step 2 of module M00121.
(2) (S)-4-Amino-5-oxopentanoate <=> 5-Aminolevulinate. Reaction R02272 (hemL), as in step 3 of module M00121.
(3) 5-Aminolevulinate <=> Porphobilinogen. Reaction R00036 (BADSM9389_39600), as in step 4 of module M00121.
(4) Porphobilinogen <=> Hydroxymethylbilane. Reaction R00084 (BADSM9389_39940), as in step 5 of module M00121.
(5) Hydroxymethylbilane <=> Uroporphyrinogen III. Reaction R03165 (BADSM9389_39950), as in step 6 of module M00121.
(6) Uroporphyrinogen III <=> Precorrin 2. 2 S-Adenosyl-L-methionine + Uroporphyrinogen III <=> 2 S-Adenosyl-L-homocysteine + Precorrin 2 (R03194, EC 2.1.1.107). Catalysed by uroporphyrin-III C-methyltransferase / precorrin-2 dehydrogenase / sirohydrochlorin ferrochelatase: BADSM9389_03230; uroporphyrin-III C-methyltransferase: BADSM9389_39960.
(7) Precorrin 2 <=> Sirohydrochlorin. Precorrin 2 + NAD+ <=> Sirohydrochlorin + NADH + H+ (R03947, EC 1.3.1.76). Catalysed by uroporphyrin-III C-methyltransferase / precorrin-2 dehydrogenase / sirohydrochlorin ferrochelatase: BADSM9389_03230.
(8) Sirohydrochlorin <=> Siroheme. Siroheme + 2 H+ <=> Fe2+ + Sirohydrochlorin (R02864, EC 4.99.1.4). Catalysed by uroporphyrin-III C-methyltransferase / precorrin-2 dehydrogenase / sirohydrochlorin ferrochelatase: BADSM9389_03230.

## Shikimate pathway, phosphoenolpyruvate + erythrose-4P => chorismate (module M00022, complete in this genome)
(1) Phosphoenolpyruvate + D-Erythrose 4-phosphate <=> 2-Dehydro-3-deoxy-D-arabino-heptonate 7-phosphate. Phosphoenolpyruvate + D-Erythrose 4-phosphate + H2O <=> 2-Dehydro-3-deoxy-D-arabino-heptonate 7-phosphate + Orthophosphate (R01826, EC 2.5.1.54). Catalysed by 3-deoxy-7-phosphoheptulonate synthase: BADSM9389_10090, aroG (BADSM9389_13100), BADSM9389_24220.
(2) 2-Dehydro-3-deoxy-D-arabino-heptonate 7-phosphate <=> 3-Dehydroquinate. 2-Dehydro-3-deoxy-D-arabino-heptonate 7-phosphate <=> 3-Dehydroquinate + Orthophosphate (R03083, EC 4.2.3.4). Catalysed by 3-dehydroquinate synthase: BADSM9389_03080.
(3) 3-Dehydroquinate <=> 3-Dehydroshikimate. 3-Dehydroquinate <=> 3-Dehydroshikimate + H2O (R03084, EC 4.2.1.10). Catalysed by 3-dehydroquinate dehydratase II: BADSM9389_04280.
(4) 3-Dehydroshikimate <=> Shikimate. Shikimate + NADP+ <=> 3-Dehydroshikimate + NADPH + H+ (R02413, EC 1.1.1.25). Catalysed by shikimate dehydrogenase: BADSM9389_03960.
(5) Shikimate <=> Shikimate 3-phosphate. ATP + Shikimate <=> ADP + Shikimate 3-phosphate (R02412, EC 2.7.1.71). Catalysed by shikimate kinase: BADSM9389_03070, BADSM9389_32650.
(6) Shikimate 3-phosphate <=> 5-O-(1-Carboxyvinyl)-3-phosphoshikimate. Phosphoenolpyruvate + Shikimate 3-phosphate <=> Orthophosphate + 5-O-(1-Carboxyvinyl)-3-phosphoshikimate (R03460, EC 2.5.1.19). Catalysed by 3-phosphoshikimate 1-carboxyvinyltransferase: aroA (BADSM9389_27370).
(7) 5-O-(1-Carboxyvinyl)-3-phosphoshikimate <=> Chorismate. 5-O-(1-Carboxyvinyl)-3-phosphoshikimate <=> Chorismate + Orthophosphate (R01714, EC 4.2.3.5). Catalysed by chorismate synthase: aroC (BADSM9389_12170).

## Tryptophan biosynthesis, chorismate => tryptophan (module M00023, complete in this genome)
(1) Chorismate <=> Anthranilate. Chorismate + Ammonia <=> Anthranilate + Pyruvate + H2O (R00985, EC 4.1.3.27). Catalysed by anthranilate synthase component I: BADSM9389_20080; anthranilate synthase/phosphoribosyltransferase: trpD (BADSM9389_20070). Alternatively: Chorismate + L-Glutamine <=> Anthranilate + Pyruvate + L-Glutamate (R00986, EC 4.1.3.27). Catalysed by anthranilate synthase component I: BADSM9389_20080; anthranilate synthase/phosphoribosyltransferase: trpD.
(2) Anthranilate <=> N-(5-Phospho-D-ribosyl)anthranilate. N-(5-Phospho-D-ribosyl)anthranilate + Diphosphate <=> Anthranilate + 5-Phospho-alpha-D-ribose 1-diphosphate (R01073, EC 2.4.2.18). Catalysed by anthranilate synthase/phosphoribosyltransferase: trpD.
(3) N-(5-Phospho-D-ribosyl)anthranilate <=> 1-(2-Carboxyphenylamino)-1-deoxy-D-ribulose 5-phosphate (R03509, EC 5.3.1.24). Catalysed by indole-3-glycerol phosphate synthase / phosphoribosylanthranilate isomerase: BADSM9389_20060.
(4) 1-(2-Carboxyphenylamino)-1-deoxy-D-ribulose 5-phosphate <=> Indoleglycerol phosphate. 1-(2-Carboxyphenylamino)-1-deoxy-D-ribulose 5-phosphate <=> Indoleglycerol phosphate + CO2 + H2O (R03508, EC 4.1.1.48). Catalysed by indole-3-glycerol phosphate synthase / phosphoribosylanthranilate isomerase: BADSM9389_20060.
(5) Indoleglycerol phosphate <=> L-Tryptophan. L-Serine + Indoleglycerol phosphate <=> L-Tryptophan + D-Glyceraldehyde 3-phosphate + H2O (R02722, EC 4.2.1.20). Catalysed by tryptophan synthase alpha chain: BADSM9389_20040; tryptophan synthase beta chain: trpB (BADSM9389_20050).

## Glyoxylate cycle (module M00012, complete in this genome)
(1) Acetyl-CoA + Oxaloacetate <=> Citrate. Citrate + CoA <=> Acetyl-CoA + H2O + Oxaloacetate (R00351, EC 2.3.3.1). Catalysed by citrate synthase: BADSM9389_12750.
(2) Citrate <=> cis-Aconitate. Citrate <=> cis-Aconitate + H2O (R01325, EC 4.2.1.3). Catalysed by aconitate hydratase: BADSM9389_20200; aconitate hydratase 2 / 2-methylisocitrate dehydratase: BADSM9389_34270.
(3) cis-Aconitate <=> Isocitrate. Isocitrate <=> cis-Aconitate + H2O (R01900, EC 4.2.1.3). Catalysed by aconitate hydratase: BADSM9389_20200; aconitate hydratase 2 / 2-methylisocitrate dehydratase: BADSM9389_34270.
(4) Isocitrate <=> Glyoxylate. Isocitrate <=> Succinate + Glyoxylate (R00479, EC 4.1.3.1). Catalysed by isocitrate/methylisocitrate lyase: BADSM9389_39020.
(5) Acetyl-CoA + Glyoxylate <=> (S)-Malate. (S)-Malate + CoA <=> Acetyl-CoA + H2O + Glyoxylate (R00472, EC 2.3.3.9). Catalysed by malate synthase: BADSM9389_39030.
(6) (S)-Malate <=> Oxaloacetate. (S)-Malate + NAD+ <=> Oxaloacetate + NADH + H+ (R00342, EC 1.1.1.37). Catalysed by malate dehydrogenase: BADSM9389_04480.

## Threonine biosynthesis, aspartate => homoserine => threonine (module M00018, complete in this genome)
(1) L-Aspartate <=> 4-Phospho-L-aspartate. ATP + L-Aspartate <=> ADP + 4-Phospho-L-aspartate (R00480, EC 2.7.2.4). Catalysed by aspartate kinase: lysC (BADSM9389_38310); bifunctional aspartokinase / homoserine dehydrogenase 1: BADSM9389_06180; bifunctional aspartokinase / homoserine dehydrogenase 2: BADSM9389_40630.
(2) 4-Phospho-L-aspartate <=> L-Aspartate 4-semialdehyde. L-Aspartate 4-semialdehyde + Orthophosphate + NADP+ <=> 4-Phospho-L-aspartate + NADPH + H+ (R02291, EC 1.2.1.11). Catalysed by aspartate-semialdehyde dehydrogenase: BADSM9389_02680, BADSM9389_30080.
(3) L-Aspartate 4-semialdehyde <=> L-Homoserine. L-Homoserine + NAD+ <=> L-Aspartate 4-semialdehyde + NADH + H+ (R01773, EC 1.1.1.3). Catalysed by bifunctional aspartokinase / homoserine dehydrogenase 1: BADSM9389_06180; bifunctional aspartokinase / homoserine dehydrogenase 2: BADSM9389_40630. Alternatively: L-Homoserine + NADP+ <=> L-Aspartate 4-semialdehyde + NADPH + H+ (R01775, EC 1.1.1.3). Catalysed by bifunctional aspartokinase / homoserine dehydrogenase 1: BADSM9389_06180; bifunctional aspartokinase / homoserine dehydrogenase 2: BADSM9389_40630.
(4) L-Homoserine <=> O-Phospho-L-homoserine. ATP + L-Homoserine <=> ADP + O-Phospho-L-homoserine (R01771, EC 2.7.1.39). Catalysed by homoserine kinase: BADSM9389_06190.
(5) O-Phospho-L-homoserine <=> L-Threonine. O-Phospho-L-homoserine + H2O <=> L-Threonine + Orthophosphate (R01466, EC 4.2.3.1). Catalysed by threonine synthase: BADSM9389_06200.

## Pantothenate biosynthesis, valine/L-aspartate => pantothenate (module M00119, complete in this genome)
(1) L-Valine <=> 3-Methyl-2-oxobutanoic acid. Reaction R01214 (BADSM9389_40230), as in step 5 of module M00019.
(2) 3-Methyl-2-oxobutanoic acid <=> 2-Dehydropantoate. 5,10-Methylenetetrahydrofolate + 3-Methyl-2-oxobutanoic acid + H2O <=> Tetrahydrofolate + 2-Dehydropantoate (R01226, EC 2.1.2.11). Catalysed by 3-methyl-2-oxobutanoate hydroxymethyltransferase: panB (BADSM9389_34120).
(3) 2-Dehydropantoate <=> (R)-Pantoate. (R)-Pantoate + NADP+ <=> 2-Dehydropantoate + NADPH + H+ (R02472, EC 1.1.1.169). Catalysed by 2-dehydropantoate 2-reductase: BADSM9389_32190.
(4) New starting compound: L-Aspartate <=> beta-Alanine. L-Aspartate <=> beta-Alanine + CO2 (R00489, EC 4.1.1.11, 4.1.1.15). Catalysed by aspartate 1-decarboxylase: panD (BADSM9389_34140); glutamate decarboxylase: BADSM9389_37970.
(5) (R)-Pantoate + beta-Alanine <=> Pantothenate. ATP + (R)-Pantoate + beta-Alanine <=> AMP + Diphosphate + Pantothenate (R02473, EC 6.3.2.1). Catalysed by pantoate--beta-alanine ligase: BADSM9389_34130.

## Leucine biosynthesis, 2-oxoisovalerate => 2-oxoisocaproate (module M00432, complete in this genome)
(1) 3-Methyl-2-oxobutanoic acid + Acetyl-CoA <=> alpha-Isopropylmalate. alpha-Isopropylmalate + CoA <=> Acetyl-CoA + 3-Methyl-2-oxobutanoic acid + H2O (R01213, EC 2.3.3.13). Catalysed by 2-isopropylmalate synthase: BADSM9389_34730.
(2) alpha-Isopropylmalate <=> (2R,3S)-3-Isopropylmalate. alpha-Isopropylmalate <=> 2-Isopropylmaleate + H2O (R03968, EC 4.2.1.33). Catalysed by 3-isopropylmalate/(R)-2-methylmalate dehydratase large subunit: BADSM9389_34750; 3-isopropylmalate/(R)-2-methylmalate dehydratase small subunit: BADSM9389_34760. Then: (2R,3S)-3-Isopropylmalate <=> 2-Isopropylmaleate + H2O (R04001, EC 4.2.1.33). Catalysed by 3-isopropylmalate/(R)-2-methylmalate dehydratase large subunit: BADSM9389_34750; 3-isopropylmalate/(R)-2-methylmalate dehydratase small subunit: BADSM9389_34760.
(3) (2R,3S)-3-Isopropylmalate => 4-Methyl-2-oxopentanoate. (2R,3S)-3-Isopropylmalate + NAD+ <=> (2S)-2-Isopropyl-3-oxosuccinate + NADH + H+ (R04426, EC 1.1.1.85). Catalysed by 3-isopropylmalate dehydrogenase: BADSM9389_34740. Then: 4-Methyl-2-oxopentanoate + CO2 <=> (2S)-2-Isopropyl-3-oxosuccinate (R01652). Non-enzymatic.

## Phenylalanine biosynthesis, chorismate => phenylpyruvate => phenylalanine (module M00024, complete in this genome)
(1) Chorismate <=> Prephenate (R01715, EC 5.4.99.5). Catalysed by chorismate mutase / prephenate dehydratase: BADSM9389_10120; chorismate mutase / prephenate dehydrogenase: tyrA (BADSM9389_10100).
(2) Prephenate <=> Phenylpyruvate. Prephenate <=> Phenylpyruvate + H2O + CO2 (R01373, EC 4.2.1.51). Catalysed by chorismate mutase / prephenate dehydratase: BADSM9389_10120.
(3) Phenylpyruvate <=> L-Phenylalanine. L-Phenylalanine + 2-Oxoglutarate <=> Phenylpyruvate + L-Glutamate (R00694, EC 2.6.1.1, 2.6.1.57, 2.6.1.9). Catalysed by aspartate aminotransferase: BADSM9389_27170; histidinol-phosphate aminotransferase: BADSM9389_15140; aromatic-amino-acid transaminase: BADSM9389_38730.

## Cysteine biosynthesis, serine => cysteine (module M00021, complete in this genome)
(1) L-Serine <=> O-Acetyl-L-serine. L-Serine + Acetyl-CoA <=> O-Acetyl-L-serine + CoA (R00586, EC 2.3.1.30). Catalysed by serine O-acetyltransferase: cysE (BADSM9389_40900).
(2) O-Acetyl-L-serine + Hydrogen sulfide <=> L-Cysteine. O-Acetyl-L-serine + Hydrogen sulfide <=> L-Cysteine + Acetate (R00897, EC 2.5.1.47). Catalysed by cysteine synthase: cysK (BADSM9389_11530), BADSM9389_31970.

## C5 isoprenoid biosynthesis, non-mevalonate pathway (module M00096, partly present)
(1) D-Glyceraldehyde 3-phosphate + Pyruvate <=> 1-Deoxy-D-xylulose 5-phosphate. Pyruvate + D-Glyceraldehyde 3-phosphate <=> 1-Deoxy-D-xylulose 5-phosphate + CO2 (R05636, EC 2.2.1.7). Catalysed by 1-deoxy-D-xylulose-5-phosphate synthase: BADSM9389_32240.
(2) 1-Deoxy-D-xylulose 5-phosphate <=> 2-C-Methyl-D-erythritol 4-phosphate. 2-C-Methyl-D-erythritol 4-phosphate + NADP+ <=> 1-Deoxy-D-xylulose 5-phosphate + NADPH + H+ (R05688, EC 1.1.1.267). Catalysed by 1-deoxy-D-xylulose-5-phosphate reductoisomerase: BADSM9389_33820.
